Beta oxidation of unsaturated fatty acids (n-7) (peroxisomal) in Homo sapiens
Subsystem of blankName (saracardoso/Metabolic_Models), a genome-scale metabolic model of Homo sapiens. It holds 8 reactions and 9 genes.

- (13Z)-eicosenoyl-CoA + O2 => H2O2 + trans,cis-2,13-eicosadienoyl-CoA in the peroxisome. MAR03356 (EC 1.3.3.6), encoded by ACOX3 or ACOX1.
- H2O + trans,cis-2,13-eicosadienoyl-CoA => 3(S)-hydroxy-13-cis-eicosenoyl-CoA in the peroxisome. MAR03357 (EC 4.2.1.17), encoded by HADHA and EHHADH and ECI1 and ECI2.
- 3(S)-hydroxy-13-cis-eicosenoyl-CoA + NAD+ => 3-oxo-13-cis-eicosenoyl-CoA + H+ + NADH in the peroxisome. MAR03358 (EC 1.1.1.35, 1.1.1.211), encoded by ACAA1 and EHHADH and HSD17B4.
- 3-oxo-13-cis-eicosenoyl-CoA + CoA => acetyl-CoA + cis-vaccenoyl-CoA in the peroxisome. MAR03359 (EC 2.3.1.16), encoded by ACAA1 and MYO5B.
- cis-vaccenoyl-CoA + O2 => H2O2 + trans,cis-octadeca-2,11-dienoyl-CoA in the peroxisome. MAR03360 (EC 1.3.3.6), encoded by ACOX3 or ACOX1.
- H2O + trans,cis-octadeca-2,11-dienoyl-CoA => (S)-3-hydroxy-11-cis-octadecenoyl-CoA in the peroxisome. MAR03361 (EC 4.2.1.17), encoded by HADHA and EHHADH and ECI1 and ECI2.
- (S)-3-hydroxy-11-cis-octadecenoyl-CoA + NAD+ => 3-oxo-11-cis-octadecenoyl-CoA + H+ + NADH in the peroxisome. MAR03362 (EC 1.1.1.35, 1.1.1.211), encoded by ACAA1 and EHHADH and HSD17B4.
- 3-oxo-11-cis-octadecenoyl-CoA + CoA => acetyl-CoA + palmitoleoyl-CoA in the peroxisome. MAR03363 (EC 2.3.1.16), encoded by ACAA1 and MYO5B.

Genes: ACOX3, ACOX1, HADHA, EHHADH, ECI1, ECI2, ACAA1, HSD17B4, MYO5B